17522 (SBRG/Pseudomonas_putida_GEMs), a genome-scale metabolic model of an organism or community that the file does not name: subsystems with one or two reactions
The model file names no subsystems; reactions are grouped by the subsystem or pathway that their identifiers have in BiGG, VMH, KEGG or MetaCyc, so a group may be only a fragment of its pathway.

Benzoate degradation
- CoA + 3-Oxoadipyl-CoA => Acetyl-CoA + Succinyl-CoA in the cytosol. 3 oxoadipyl CoA thiolase (EC 2.3.1.16, 2.3.1.174), encoded by paaJ [a17522_04495] or a17522_01423.

Cofactor and Prosthetic Group Biosynthesis, Thiamine Metabolism
- 4-Hydroxy-benzyl alcohol + NAD+ <=> 4-Hydroxybenzaldehyde + H+ + NADH in the cytosol. 4 hydroxy benzyl alcohol dehydrogenase, no gene assigned.

Alternate Carbon and Nitrogen source, Ectoine Metabolism
- N alpha AcetylL 2 4 diaminobutyrate + H2O => L-2,4-Diaminobutanoate + Acetate + H+ in the cytosol. N acetyl diamonbutyric acid acylase, encoded by PP_4423.
- L-2,4-Diaminobutanoate + 2-Oxoglutarate + H+ <=> L-Aspartate 4-semialdehyde + L-Glutamate in the cytosol. DABA aminotransferase (EC 2.6.1.76), encoded by PP_4223.

Methionine and cysteine metabolism
- S-Adenosyl-L-homocysteine + H2O <=> Adenosine + L-Homocysteine in the cytosol. adenosylhomocysteinase (EC 3.3.1.1), encoded by PP_4976.
- 1,2-Dihydroxy-5-(methylthio)pent-1-en-3-one + O2 => 2-keto-4-methylthiobutyrate + Formate + H+ in the cytosol. Acireductone dioxygenase (EC 1.13.11.54), encoded by 31800_01647.

Redox Metabolism
- Formaldehyde + H2O + NAD+ => Formate + 2 H+ + NADH in the cytosol. aldehyde dehydrogenase formaldehyde NAD (EC 1.2.1.1), encoded by PP_0328 or PP_3970.
- Ethanolamine + Reduced FMN + O2 => Acetaldehyde + FMN + 6 H+ + Nitrite in the cytosol. Nitronate Monooxygenase, encoded by 31800_03036.

beta-Alanine metabolism
- L-Carnosine + H2O => Beta-Alanine + L-Histidine in the cytosol. Nalpha beta alanyl L histidine hydrolase IR (EC 3.4.13.3), encoded by PP_3844 or PP_0203.
- Beta-Alanine + Pyruvate <=> L-Alanine + Malonate semialdehyde in the cytosol. B alanine pyruvate aminotransferase (EC 2.6.1.18), encoded by PP_0596 or 12633_05307.

Biomass and maintenance functions
- ATP + H2O => ADP + H+ + Phosphate in the cytosol. ATP maintenance requirement (EC 3.6.1.15, 3.6.1.3, 3.6.1.5), no gene assigned.
- ATP + H2O => ADP + H+ + Phosphate in the cytosol. nucleoside triphosphatase ATP (EC 3.6.1.15), encoded by PP_4903.

Biotin metabolism
- ATP + Biotin + H+ => Biotinyl 5 AMP + Diphosphate in the cytosol. biotin acetyl CoA carboxylase ligase (EC 6.3.4.15), encoded by PP_0437.

ROS Detoxification
- 2 Hydrogen peroxide => 2 H2O + O2 in the cytosol. catalase (EC 1.11.1.6), encoded by PP_0115 or PP_3668.
- 2 H+ + 2 Superoxide anion => Hydrogen peroxide + O2 in the cytosol. superoxide dismutase (EC 1.15.1.1), encoded by 12633_00976 or 12633_04484.

Other Amino Acid Metabolism
- Choline + NAD+ => Betaine aldehyde + H+ + NADH in the cytosol. choline dehydrogenase (EC 1.1.99.1), encoded by 12633_02849 or 12633_05181.

Sulfite metabolism
- Hydrogen cyanide + Thiosulfate => H+ + Sulfite + Thiocyanate in the cytosol. Cyanide sulfurtransferase (EC 2.8.1.1), encoded by PP_4907 or PP_5118.

Pyrimidine metabolism
- CTP + H2O + H+ => Ammonium + UTP in the cytosol. dCTP deaminase (EC 3.5.4.13), encoded by PP_1100.
- DUMP + H+ + 5,10-Methylenetetrahydrofolate + NADPH => DTMP + NADP+ + 5,6,7,8-Tetrahydrofolate in the cytosol. Thymidylate synthase (FAD dependent) (EC 2.1.1.148), encoded by 12633_00300.

Folate biosynthesis
- Dihydroneopterin => 2 Amino 4 hydroxy 6 hydroxymethyl 7 8 dihydropteridine + Glycolaldehyde in the cytosol. dihydroneopterin aldolase (EC 4.1.2.25), encoded by PP_0392.
- 2 Amino 4 hydroxy 6 hydroxymethyl 7 8 dihydropteridine + 4-Aminobenzoate => Dihydropteroate + H2O in the cytosol. dihydropteroate synthase (EC 2.5.1.15), encoded by PP_4717 or 12633_04752.

Fatty acid synthesis
- ATP + CoA + Decanoate (n-C10:0) => AMP + Decanoyl-CoA (n-C10:0CoA) + Diphosphate in the cytosol. fatty acid CoA ligase decanoate (EC 6.2.1.3), encoded by PP_4549 or PP_4550.
- 17 H+ + Isobutyryl-CoA + 6 Malonyl CoA + 12 NADPH => 6 CO2 + 7 CoA + Fatty acid (iso-C16:0) + 5 H2O + 12 NADP+ in the cytosol. B-ketoacyl synthetase (Iso-C16:0) (EC 2.3.1.41), encoded by 31800_03193.

Fatty Acid Degradation
- ATP + CoA + Tetradecanoate (n-C14:0) => AMP + Diphosphate + Tetradecanoyl-CoA (n-C14:0CoA) in the cytosol. fatty acid CoA ligase tetradecanoate (EC 6.2.1.3), encoded by PP_4549 or PP_4550.

Formaldehyde Metabolism
- 2 Formaldehyde + H2O <=> Formate + H+ + Methanol in the cytosol. formaldehyde dismutase (EC 1.2.99.4), encoded by PP_0328.

Methane metabolism
- Formate + NAD+ => CO2 + NADH in the cytosol. formate dehydrogenase (EC 1.2.1.2), encoded by (PP_2183 and PP_2184 and PP_2185 and PP_2186) or (PP_0489 and PP_0490 and PP_0491 and PP_0492).

Glycogen and sucrose metabolism
- 4 ADPglucose => 4 ADP + Glycogen 4 units linear glucan + 4 H+ in the cytosol. glycogen synthase ADPGlc 4 units (EC 2.4.1.21), encoded by PP_4050.

Glyoxylate Metabolism
- 2 Glyoxylate + H+ => 2-Hydroxy-3-oxopropanoate + CO2 in the cytosol. glyoxalate carboligase (EC 4.1.1.47), encoded by PP_4297.
- Glyoxylate + H+ + NADH => Glycolate + NAD+ in the cytosol. Glycolate dehydrogenase NAD (EC 1.1.1.26, 1.1.1.29, 1.1.1.79), encoded by PP_0762.

Glycerolipid metabolism
- D-Glyceraldehyde + H2O + NAD+ <=> (R)-Glycerate + 2 H+ + NADH in the cytosol. D Glyceraldehyde dehydrogenase (EC 1.2.1.3), encoded by PP_0545 or PP_2694.

Glycine, serine, alanine, and threonine metabolism
- H+ + Hydroxypyruvate + NADH <=> (R)-Glycerate + NAD+ in the cytosol. glycerate dehydrogenase (EC 1.1.1.29), encoded by PP_0762.
- L-Threonine <=> Acetaldehyde + Glycine in the cytosol. Threonine Aldolase (EC 4.1.2.5), encoded by PP_0321.

Terpenoid backbone biosynthesis
- Hydroxymethylglutaryl CoA => Acetoacetate + Acetyl-CoA in the cytosol. hydroxymethylglutaryl CoA lyase (EC 4.1.3.4), encoded by PP_3540.

Heme Degradation
- 5 H+ + 3 NADPH + 3 O2 + Protoheme => Biliverdin cytosol + Carbon monoxide + Fe2+ + 3 H2O + 3 NADP+ in the cytosol. Heme oxygenase 1 (EC 1.14.99.3), encoded by hemO [PP_1005].

Aromatic Compounds Degradation, Nicotinic acid pathway
- Maleate <=> Fumarate in the cytosol. Maleate cis trans isomerase (EC 5.2.1.1), encoded by nicE [PP_3942].
- 2,5-Dihydroxypyridine + O2 => H+ + N-Formyl maleamic acid in the cytosol. 2 5 dihydroxypyridine dioxygenase (EC 1.13.11.9), encoded by nicX [PP_3945].

Nucleotide Metabolism
- 5-Methylcytosine + H2O + H+ => Ammonium + Thymine in the cytosol. 5 Methylcytosine aminohydrolase (EC 3.5.2.3), encoded by codA [PP_3189].
- ATP + Ammonium + UTP => ADP + CTP + 2 H+ + Phosphate in the cytosol. CTP synthase  NH3 (EC 6.3.4.2), encoded by PP_1610.

Inositol Metabolism
- CoA + Malonate semialdehyde + NAD+ => Acetyl-CoA + CO2 + NADH in the cytosol. methylmalonate semialdehyde dehydrogenase malonic semialdehyde (EC 1.2.1.27), encoded by PP_0597.

Cofactor biosynthesis: Vitamin B12
- H+ + Precorrin 8 => Hydrogenobyrinate in the cytosol. precorrin 8X methylmutase (EC 5.4.1.2), encoded by PP_4828.
- S-Adenosyl-L-methionine + H2O + Precorrin 5 => Acetate + S-Adenosyl-L-homocysteine + H+ + Precorrin 6A in the cytosol. Precorrin 5 Precorrin 6X (EC 2.1.1.152), encoded by PP_3763.

Gluconeogenesis
- H+ + Lipoamide + Pyruvate => S-Acetyldihydrolipoamide + CO2 in the cytosol. pyruvate dehydrogenase lipoamide (EC 1.2.4.1), encoded by PP_0339.
- S-Acetyldihydrolipoamide + CoA <=> Acetyl-CoA + Dihydrolipoamide in the cytosol. pyruvate dehydrogenase dihydrolipoamide reversible (EC 2.3.1.12), encoded by PP_0338.

Aromatic Compounds Degradation, Homogentisate pathway
- O2 + L-Phenylalanine + Tetrahydromonapterin => Dihydromonapterin + H2O + L-Tyrosine in the cytosol. L Phenylalanine tetrahydrobiopterinoxygen oxidoreductase  Tetrahydromonapterin, encoded by phhA [a17522_01648] and phhB [a17522_01647].

Respiration
- ATP + Diphosphate <=> ADP + Inorganic triphosphate in the cytosol. polyphosphate kinase (EC 2.7.4.1), encoded by PP_5217.
- ATP + Phosphate <=> ADP + Diphosphate in the cytosol. polyphosphate kinase (EC 2.7.4.1), encoded by PP_5217.

Inorganic polyphosphates metabolism
- 47 GDP + Polyphosphate 50 => 47 GTP + Inorganic triphosphate in the cytosol. polyphosphate utilization GDP dependent (EC 2.7.4.1), encoded by PP_5217.
- 47 ATP + Inorganic triphosphate <=> 47 ADP + Polyphosphate 50 in the cytosol. polyphosphate kinase PolyP synthesis (EC 2.7.4.1), encoded by PP_5217.

Nucleotides
- ATP + H+ + Sulfate => Adenosine 5'-phosphosulfate + Diphosphate in the cytosol. sulfate adenylyltransferase (EC 2.7.7.4), encoded by (PP_1303 and PP_1304) or 12633_04558.
- DUDP + H2O => DUMP + H+ + Phosphate in the cytosol. Nucleoside-diphosphatase (dUDP) (EC 3.6.1.23), encoded by PP_5286.

Cofactor and Prosthetic Group Metabolism
- Hydrogen peroxide + Reduced thioredoxin => 2 H2O + Oxidized thioredoxin in the cytosol. hydrogen peroxide reductase thioredoxin (EC 1.11.1.15, 1.11.1.16), encoded by (PP_1235 and PP_5215) or (PP_1235 and PP_0510) or (PP_1235 and PP_5069).
- 2 S-Adenosyl-L-methionine + Fe-Coproporphyrin III => 2 CO2 + 2 5'-Deoxyadenosine + 4 H+ + 2 L-Methionine + Protoheme in the cytosol. Fe-coproporphyrin III oxidase/dehydrogenase, encoded by 12633_03850.

UREA CYCLE
- H2O + 2 H+ + Urea => CO2 + 2 Ammonium in the cytosol. urease (EC 3.5.1.5), encoded by 12633_02383.

Glutamate metabolism;Nitrogen metabolism
- ATP + L-Glutamate + Ammonium => ADP + L-Glutamine + H+ + Phosphate in the cytosol. Glutamate---ammonia ligase, (EC 6.3.1.2), encoded by PP_5046.

Cofactor and Prosthetic Group Biosynthesis, Pantothenate and CoA Biosynthesis
- ATP + H+ + Pantetheine 4'-phosphate => Dephospho-CoA + Diphosphate in the cytosol. pantetheine-4-phosphate adenylyltransferase (EC 2.7.7.3), encoded by PP_5123.

Fructose and mannose metabolism
- GTP + H+ + D-Mannose 1-phosphate => GDP-D-mannose + Diphosphate in the cytosol. Mannose 1 phosphate guanylyltransferase (EC 2.7.7.13), encoded by PP_1277.
- NAD+ + D-Sorbitol => D-Fructose + H+ + NADH in the cytosol. D sorbitol dehydrogenase  D fructose producing (EC 1.1.1.14, 1.1.1.15), encoded by gutB [BSU06150].

Purine metabolism (De novo)
- ATP + Glycine + 5-Phospho-beta-D-ribosylamine => ADP + N1-(5-Phospho-D-ribosyl)glycinamide + H+ + Phosphate in the cytosol. Phosphoribosylamine---glycine ligase (EC 6.3.4.13), encoded by PP_4823.

Glutamate metabolism;Glutathione metabolism
- ATP + L-Cysteine + L-Glutamate => ADP + Gamma-L-Glutamyl-L-cysteine + H+ + Phosphate in the cytosol. Glutamate---cysteine ligase (EC 6.3.2.2), encoded by 12633_00264.

Cysteine metabolism;Sulfur metabolism
- Acetyl-CoA + L-Serine => O-Acetyl-L-serine + CoA in the cytosol. Serine O-acetyltransferase (EC 2.3.1.30), encoded by PP_0840 or PP_3136.

Transport, extracellular
- 2 Hydroxybutyrate [extracellular space] + H+ [extracellular space] <=> 2 Hydroxybutyrate [cytosol] + H+ [cytosol]. 2 hydroxybutyrate cotransport with proton, no gene assigned.
- L Sorbose [extracellular space] <=> L Sorbose [cytosol]. L sorbose reversible transport, no gene assigned.

PHB byosynthesis
- Acetoacetyl-CoA + H+ + NADPH => (R)-3-Hydroxybutyryl-CoA + NADP+ in the cytosol. Acetoacetyl CoA reductase (EC 1.1.1.36), encoded by 31800_01346.

4 hydroxyphenylacetate catabolism
- 5-Carboxymethyl-2-hydroxymuconate => 5-Carboxy-2-oxohept-3-enedioate in the cytosol. 5 carboxymethyl 2 hydroxymuconate delta isomerase (EC 5.3.3.10), encoded by 31800_03747.
- 4-Hydroxyphenylacetate + H+ + NADH + O2 => 3-4-Dihydroxyphenylacetate + H2O + NAD+ in the cytosol. 4 hydroxyphenylacetate 3 monooxygenase nadh (EC 1.14.14.9), encoded by 31800_00521 or 12633_03061.

Alkaloid biosynthesis II
- Cocaine + H2O => Benzoate + Ecgonine methyl ester + H+ in the endoplasmic reticulum. Carboxylesterase (cocaine) (er) (EC 3.1.1.84), encoded by 31800_04892.

Amino acid metabolism: Lysine biosynthesis
- L-Aspartate 4-semialdehyde + Pyruvate => (2S,4S)-4-Hydroxy-2,3,4,5-tetrahydrodipicolinate + H2O + H+ in the cytosol. 4-hydroxy-tetrahydrodipicolinate synthase, encoded by 12633_01557 or 12633_02141.
- (2S,4S)-4-Hydroxy-2,3,4,5-tetrahydrodipicolinate + H+ + NADPH => H2O + NADP+ + 2,3,4,5-Tetrahydrodipicolinate in the cytosol. 4-hydroxy-tetrahydrodipicolinate reductase, encoded by 12633_04760.

Steroid Metabolism
- Androst-4-ene-3,17-dione + H+ + NADH => NAD+ + Tststerone c in the endoplasmic reticulum. 17-beta-hydroxysteroid dehydrogenase (EC 1.1.1.51), encoded by 31800_02118.
- 5alpha-androstane-3,17-dione + H+ + NADH => Andrstrn c + NAD+ in the endoplasmic reticulum. 3 alpha-hydroxysteroid dehydrogenase (type 3) (EC 1.1.1.50), encoded by 31800_02058.

Aromatic Acid Breakdown
- H2O + Phenylacetyl-CoA => CoA + H+ + Phenylacetic acid in the cytosol. Phenylacetyl CoA thioesterase (EC 3.1.2, 3.1.2.-, 3.1.2.20), encoded by 31800_03550.

VITAMIN A METABOLISM
- NADP+ + 9-cis-retinol => H+ + NADPH + Cis-9-retinal in the cytosol. Retinol dehydrogenase (9-cis,NADPH) (EC 1.1.1.-), encoded by 31800_01094 or 31800_03031.

Sphingolipid metabolism
- FAD + Sphinganine => FADH2 + Sphingosine cytosol in the cytosol. Sphinganine oxidoreductase (EC 1.3.99.-), encoded by 31800_01818 or 31800_02122 or 31800_02125 or 31800_02126 or 31800_02127 or 31800_03033 or 31800_03034 or 31800_03041 or 31800_03042 or 31800_04186.

Limonene and pinene degradation
- H2O + Trans-2-Methyl-5-isopropylhexa-2,5-dienoyl-CoA => 3-Hydroxy-2,6-dimethyl-5-methylene-heptanoyl-CoA in the mitochondrion. Trans-2-Methyl-5-isopropylhexa-2,5-dienoyl-CoA hydro-lyase (m) (EC 4.2.1.17), encoded by 31800_01817 or 31800_02054 or 31800_02119 or 31800_03028.

Hyaluronan metabolism
- Hyaluronan biosynthesis, precursor 1 [extracellular space] + UDP-N-acetyl-D-glucosamine [cytosol] + UDP-D-glucuronate [cytosol] => 2 H+ [cytosol] + Hyaluronan [extracellular space] + 2 UDP [cytosol]. Hyaluronan synthase, encoded by 31800_03073.

Cell Wall/Membrane/Envelope Metabolism
- H2O [cytosol] + Peptidoglycan monomer: ditrans,octacis-undecaprenyldiphospho-N-acetyl-(N-acetylglucosaminyl)muramoyl-L-alanyl-gamma-D-isoglutaminyl-L-lysyl-(glycyl)5-D-alanyl-D-alanine [compartment w] => L-Ala-gamma-D-Glu-L-lys-D-Ala (Extracellular) [extracellular space] + N-Acetyl-D-glucosamine(anhydrous)N-Acetylmuramic acid [compartment w]. N-acetylmuramoyl-L-alanine amidase, encoded by 12633_04963.
- CTP + H+ + Phosphatidic acid => CDP-diacylglycerol + Phosphate in the cytosol. Phosphatidate cytidylyltransferase, encoded by 12633_01167 or 12633_04691.

Arginine and proline metabolism;Urea cycle and metabolism of amino groups
- Carbamoyl phosphate + Ornithine => L-Citrulline + H+ + Phosphate in the cytosol. Ornithine carbamoyltransferase (EC 2.1.3.3), encoded by 12633_04348.

Cellulose Metabolism
- Cellulose (n=4 repeating units) + H2O => 2 Cellobiose in the cytosol. Celluase, encoded by 12633_02139.

Other function
- Choline + FAD => Betaine aldehyde + FADH2 in the cytosol. Choline dehydrogenase  FAD dependent (EC 1.1.99.1), encoded by 12633_02223 or 12633_05182.

Nucleotide sugar metabolism
- D-Glucose 1-phosphate + H+ + UTP => Diphosphate + UDPglucose in the chloroplast. UTP:alpha-D-glucose-1-phosphate uridylyltransferase, encoded by 12633_03496.

Carbohydrate Metabolism
- 2 H+ + NADH + O2 + Salicylate => Catechol + CO2 + H2O + NAD+ in the cytosol. Salicylate NADH oxygen oxidoreductase 1-hydroxylating, encoded by 12633_03197.
- D-Glucose => Beta-D-Glucose in the cytosol. Alpha-D-Glucose 1-epimerase, encoded by 12633_01041 or 12633_05446.

Lipopolysaccharide biosynthesis
- Acetyl-CoA + DTDP-3-amino-3,6-dideoxy-alpha-D-galactopyranose => CoA + DTDP-3-acetamido-alpha-D-fucose + H+ in the cytosol. DTDP-3-amino-3,6-dideoxy-alpha-D-galactopyranose 3-N-acetyltransferase, encoded by 12633_01349.

Energy Production and Conversion
- Glyceraldehyde 3-phosphate + NAD+ + Phosphate => 3-Phospho-D-glyceroyl phosphate + NADH + H+ in the cytosol. Glyceraldehyde-3-phosphate dehydrogenase, encoded by 12633_02502.

GlycolysisGluconeogenesis
- ATP + D-Glucose => ADP + Beta D glucose 6 phosphate + H+ in the cytosol. Glucokinase (EC 2.7.1.2), encoded by 12633_01033.

Pantothenate and CoA biosynthesis
- Beta-Alanine + ATP + (R)-Pantoate => AMP + H+ + (R)-Pantothenate + Diphosphate in the cytosol. Pantoate---beta-alanine ligase (EC 6.3.2.1), encoded by 12633_04731.

Cofactor biosynthesis: Vitamin B6
- NAD+ + O-Phospho-4-hydroxy-L-threonine => 2-Amino-3-phosphonopropanoate + H+ + NADH in the cytosol. 4-hydroxythreonine-4-phosphate dehydrogenase, encoded by 12633_00438.

Amino acid metabolism: Phenylalanine, Tyrosine, Tryptophan biosynthesis
- O2 + L-Phenylalanine + Tetrahydrobiopterin => 4a-Hydroxytetrahydrobiopterin + L-Tyrosine in the cytosol. Phenylalanine hydroxylase, encoded by 12633_04032.

Riboflavin metabolism
- 2 6,7-Dimethyl-8-(1-D-ribityl)lumazine + H+ => 4-(1-D-Ribitylamino)-5-aminouracil + Riboflavin in the chloroplast. Riboflavin synthase (EC 2.5.1.9), encoded by 12633_00561.

Aminosugars metabolism
- UDP-N-acetyl-D-glucosamine => UDP N acetyl D galactosamine in the cytosol. UDP N acetylglucosamine 4 epimerase (EC 5.1.3.2, 5.1.3.7), encoded by 12633_00546.